Cardiolipin Biosynthesis CL(18:1(9Z)/20:2(11Z,14Z)/18:0/20:5(5Z,8Z,11Z,14Z,17Z)) (SMP0215193)

Organism: Homo sapiens
Category: Metabolic

Description
Cardiolipin (CL) is an important component of the inner mitochondrial membrane where it constitutes about 20% of the total lipid composition. It is essential for the optimal function of numerous enzymes that are involved in mitochondrial energy metabolism (Wikipedia). Cardiolipin biosynthesis occurs mainly in the mitochondria, but there also exists an alternative synthesis route for CDP-diacylglycerol that takes place in the endoplasmic reticulum. This second route may supplement this pathway. All membrane-localized enzymes are coloured dark green in the image. First, dihydroxyacetone phosphate (or glycerone phosphate) from glycolysis is used by the cytosolic enzyme glycerol-3-phosphate dehydrogenase [NAD(+)] to synthesize sn-glycerol 3-phosphate. Second, the mitochondrial outer membrane enzyme glycerol-3-phosphate acyltransferase esterifies an acyl-group to the sn-1 position of sn-glycerol 3-phosphate to form 1-acyl-sn-glycerol 3-phosphate (lysophosphatidic acid or LPA). Third, the enzyme 1-acyl-sn-glycerol-3-phosphate acyltransferase converts LPA into phosphatidic acid (PA or 1,2-diacyl-sn-glycerol 3-phosphate) by esterifying an acyl-group to the sn-2 position of the glycerol backbone. PA is then transferred to the inner mitochondrial membrane to continue cardiolipin synthesis. Fourth, magnesium-dependent phosphatidate cytidylyltransferase catalyzes the conversion of PA into CDP-diacylglycerol. Fifth, CDP-diacylglycerol--glycerol-3-phosphate 3-phosphatidyltransferase synthesizes phosphatidylglycerophosphate (PGP). Sixth, phosphatidylglycerophosphatase and protein-tyrosine phosphatase dephosphorylates PGP to form phosphatidylglycerol (PG). Last, cardiolipin synthase catalyzes the synthesis of cardiolipin by transferring a phosphatidyl group from a second CDP-diacylglycerol to PG. It requires a divalent metal cation cofactor.

Proteins
Glycerol-3-phosphate dehydrogenase [NAD(+)], cytoplasmic (GPD1, P21695); 1-Acyl-sn-glycerol-3-phosphate acyltransferase epsilon (AGPAT5, Q9NUQ2); Phosphatidate cytidylyltransferase 2 (CDS2, O95674); CDP-diacylglycerol--glycerol-3-phosphate 3-phosphatidyltransferase, mitochondrial (PGS1, Q32NB8); Phosphatidylglycerophosphatase and protein-tyrosine phosphatase 1 (PTPMT1, Q8WUK0); Cardiolipin synthase (CRLS1, Q9UJA2); Glycerol-3-phosphate acyltransferase

Genes in the diagram
GPAM

Metabolites
CDP-DG(18:0/20:5(5Z,8Z,11Z,14Z,17Z)); Coenzyme A; Cytidine monophosphate; Cytidine triphosphate; Dihydroxyacetone phosphate; Eicosadienoyl-CoA; Glycerol 3-phosphate; Hydrogen Ion; LysoPA(18:1(9Z)/0:0); NAD; NADH; Oleoyl-CoA; PA(18:1(9Z)/20:2(11Z,14Z)); PG(16:0/16:0); Phosphate; Pyrophosphate; Water

Reactions among these elements
1. Dihydroxyacetone phosphate + NADH => Glycerol 3-phosphate + NAD; catalyst: Glycerol-3-phosphate dehydrogenase [NAD(+)], cytoplasmic (GPD1)
2. Oleoyl-CoA + Glycerol 3-phosphate => Coenzyme A + LysoPA(18:1(9Z)/0:0); catalyst: Glycerol-3-phosphate acyltransferase (GPAM), glycerol-3-phosphate acyltransferase
3. LysoPA(18:1(9Z)/0:0) + Eicosadienoyl-CoA => Coenzyme A + PA(18:1(9Z)/20:2(11Z,14Z)); catalyst: 1-Acyl-sn-glycerol-3-phosphate acyltransferase epsilon

References
PMID 16678169, PMID 21173190, PMID 22409430, PMID 18238778, PMID 16460752, PMID 24549054, PMID 7772607, PMID 14702039, PMID 17974005